One subsystem of Path2Models BMID000000141353, a genome-scale metabolic model of Saccharomyces cerevisiae (strain ATCC 204508 / S288c): 15 reactions and 39 genes.
The model assigns no subsystems; reactions are grouped by the KEGG pathway of their KEGG reaction, so a group may be only a fragment of its pathway. Arrows are two-way because the pipeline did not curate directions.

1. ATP:(R)-glycerate 3-phosphotransferase, EC 2.7.1.31
   H(+) + 3-phospho-D-glycerate + ADP <=> D-glycerate + ATP  (intracellular)
   Genes: TDA10 [YGR205W]

2. D-Glyceraldehyde:NAD+ oxidoreductase, EC 1.2.1.3
   H2O + D-glyceraldehyde + NAD(+) <=> 2 H(+) + NADH(2-) + D-glycerate  (intracellular)
   Genes: ALD5 [YER073W] or ALD4 [YOR374W] or ALD6 [YPL061W]

3. Glycerol:NAD+ oxidoreductase, EC 1.1.1.1, 1.1.1.2, 1.1.1.21, 1.1.1.6, 1.1.1.72
   H(+) + NADH(2-) + D-glyceraldehyde <=> NAD(+) + alditol  (intracellular)
   Genes: GRE3 [YHR104W]

4. sn-glycerol-3-phosphate phosphohydrolase, EC 3.1.3.21
   H2O + sn-glycerol 3-phosphate(2-) <=> alditol + phosphate  (intracellular)
   Genes: GPP2 [YER062C] or GPP1 [YIL053W] or GUT1 [YHL032C]

5. ATP:glycerol 3-phosphotransferase, EC 2.7.1.30
   H(+) + sn-glycerol 3-phosphate(2-) + ADP <=> ATP + alditol  (intracellular)
   Genes: GUT1 [YHL032C] or GPP2 [YER062C] or GPP1 [YIL053W] or MetaCyc_YHL032C_MONOMER

6. Glycerol:NADP+ oxidoreductase, EC 1.1.1.1, 1.1.1.2, 1.1.1.21, 1.1.1.72
   H(+) + D-glyceraldehyde + NADPH <=> NADP(+) + alditol  (intracellular)
   Genes: GRE3 [YHR104W] or ADH7 [YCR105W] or ADH6 [YMR318C]

7. ATP:glycerone phosphotransferase, EC 2.7.1.29
   H(+) + ADP + glycerone phosphate <=> ATP + glycerone  (intracellular)
   Genes: DAK2 [YFL053W] or DAK1 [YML070W] or MetaCyc_YML070W_MONOMER or MetaCyc_YFL053W_MONOMER

8. Phospholipid:1,2-diacyl-sn-glycerol O-acyltransferase, EC 2.3.1.158
   H(+) + phospholipid derivative + 1,2-diacyl-sn-glycerol <=> a triacylglycerol + monoacylglycerol phosphate  (intracellular)
   Genes: LRO1 [YNR008W] or MetaCyc_YNR008W_MONOMER

9. triacylglycerol acylhydrolase, EC 3.1.1.3, 3.1.1.34, 3.1.1.79
   H2O + a triacylglycerol <=> H(+) + 1,2-diacyl-sn-glycerol + fatty acid anion  (intracellular)
   Genes: TGL2 [YDR058C] or TGL4 [YKR089C] or TGL3 [YMR313C] or MetaCyc_G3O_33618_MONOMER or MetaCyc_G3O_32052_MONOMER or MetaCyc_YKL140W_MONOMER or MetaCyc_YDR058C_MONOMER or MetaCyc_YCR068W_MONOMER

10. 1,2-diacyl-sn-glycerol 3-phosphate phosphohydrolase, EC 3.1.3.4, 3.1.3.81
   1,2-diacyl-sn-glycerol + phosphate <=> a 1,2-diacylglycerol-3-phosphate + H2O  (intracellular)
   Genes: PAH1 [YMR165C] or DGK1 [YOR311C] or MetaCyc_YDR503C_MONOMER or MetaCyc_YDR284C_MONOMER or MetaCyc_MONOMER3O_4125

11. acyl-CoA:1-acyl-sn-glycerol-3-phosphate 2-O-acyltransferase, EC 2.3.1.51
   a 1,2-diacylglycerol-3-phosphate + CoA <=> 1-acyl-sn-glycerol 3-phosphate + acyl-CoA  (intracellular)
   Genes: SLC1 [YDL052C] or TGL4 [YKR089C] or ALE1 [YOR175C] or MetaCyc_YDL052C_MONOMER

12. acyl-CoA:sn-glycerol-3-phosphate 1-O-acyltransferase, EC 2.3.1.15
   CoA + 1-acyl-sn-glycerol 3-phosphate <=> acyl-CoA + sn-glycerol 3-phosphate(2-)  (intracellular)
   Genes: SCT1 [YBL011W] or GPT2 [YKR067W] or MetaCyc_MONOMER3O_4095 or MetaCyc_MONOMER3O_4105

13. acyl-CoA:1,2-diacyl-sn-glycerol O-acyltransferase, EC 2.3.1.20
   CoA + a triacylglycerol <=> acyl-CoA + 1,2-diacyl-sn-glycerol  (intracellular)
   Genes: TGL2 [YDR058C] or TGL4 [YKR089C] or TGL3 [YMR313C] or MetaCyc_YOR245C_MONOMER

14. 1,2-diacyl-sn-glycerol acylhydrolase, EC 3.1.1.-, 3.1.1.3, 3.1.1.79
   H2O + 1,2-diacyl-sn-glycerol <=> H(+) + a monoacylglycerol + fatty acid anion  (intracellular)
   Genes: TGL2 [YDR058C] or TGL4 [YKR089C] or TGL3 [YMR313C]

15. ATP:1,2-diacylglycerol 3-phosphotransferase, EC 2.7.1.107
   H(+) + a 1,2-diacylglycerol-3-phosphate + ADP <=> ATP + 1,2-diacyl-sn-glycerol  (intracellular)
   Genes: PAH1 [YMR165C] or DGK1 [YOR311C] or MetaCyc_G3O_33794_MONOMER

Subsystem: Glycerolipid metabolism